L-cysteine biosynthesis VII (from S-sulfo-L-cysteine) in an organism or community that the file does not name
Subsystem of bsubtilis (hollowjellyfish0405/GEM-Analysis-gapseq-AlphaGEM-Zebrafish), a genome-scale metabolic model of an organism or community that the file does not name. It holds 4 reactions and 2 genes.

- Acetyl-CoA + L-Serine => CoA + O-Acetyl-L-serine in the cytosol. acetyl-CoA:L-serine O-acetyltransferase (EC 2.3.1.30), encoded by sp_Q06750_Q06750.
- 2 GSH + Insulin <=> Oxidized glutathione + Insulin dithiol in the cytosol. Glutathione:protein-disulfide oxidoreductase (EC 1.8.4.2), encoded by sp_P35160_P35160.
- Oxidized glutathione + Protein dithiol <=> 2 GSH + Protein disulfide in the cytosol. Glutathione:protein-disulfide oxidoreductase (EC 1.8.4.2), encoded by sp_P35160_P35160.
- 2 GSH + glutaredoxin (oxidized) <=> Oxidized glutathione + glutaredoxin (reduced) in the cytosol. glutaredoxin reductase (EC 1.8.4.2), encoded by sp_P35160_P35160.

Genes: sp_Q06750_Q06750, sp_P35160_P35160